One subsystem of GCF_000203855.3_ASM20385v3_genomic (zimmmermann-kogadeeva-group/GEMsembler), a genome-scale metabolic model of an organism or community that the file does not name: 19 reactions and 11 genes.

1. Ethanol:NAD+ oxidoreductase, EC 1.1.1.1
   NAD + Ethanol <-> H+ + NADH + Acetaldehyde  (cytosol)
   Genes: NC_004567.2_3285168_3282628

2. propanoyl-CoA:phosphate propanoyltransferase, EC 2.3.1.222
   Phosphate + Propionyl-CoA <-> CoA + Propionyl phosphate  (cytosol)
   Genes: NC_004567.2_748194_749162

3. Glycerol:NAD+ oxidoreductase, EC 1.1.1.1
   NAD + Glycerol <-> H+ + NADH + D-Glyceraldehyde  (cytosol)
   Genes: NC_004567.2_3285168_3282628 or NC_004567.2_2497200_2496424 or NC_004567.2_3018741_3017896 or NC_004567.2_203381_204208

4. Retinol:NAD+ oxidoreductase, EC 1.1.1.1
   NAD + Retinol <-> H+ + NADH + Retinal  (cytosol)
   Genes: NC_004567.2_3285168_3282628 or NC_004567.2_1520460_1521263

5. Propane-1,3-diol:NAD+ 1-oxidoreductase, EC 1.1.1.1
   H+ + NADH + Propanal <-> NAD + Optal  (cytosol)
   Genes: NC_004567.2_3285168_3282628 or NC_004567.2_2712741_2713901

6. Phenylethylalcohol:NAD+ oxidoreductase, EC 1.1.1.1
   NAD + 2-phenylethanol <-> H+ + NADH + alpha-Tolualdehyde  (cytosol)
   Genes: NC_004567.2_3285168_3282628 or NC_004567.2_2716261_2715167

7. ATP:branched-chain-fatty-acid 1-phosphotransferase, EC 2.7.2.7, 2.7.2.1, 2.7.2.15, 2.7.2.14
   H+ + ATP + Isobutyrate <-> ADP + 2-Methylpropionyl phosphate  (cytosol)
   Genes: NC_004567.2_2031127_2029949 or NC_004567.2_286486_287673 or NC_004567.2_193769_194974

8. 4-Hydroxyphenylethanol:NAD+ oxidoreductase, EC 1.1.1.1
   NAD + Tyrosol <-> H+ + NADH + 4-Hydroxyphenylacetaldehyde  (cytosol)
   Genes: NC_004567.2_3285168_3282628 or NC_004567.2_2716261_2715167

9. rxn03282, EC 1.1.1.1
   NAD + 5beta-Cholestane-3alpha,7alpha,26-triol <-> H+ + NADH + 3alpha,7alpha-Dihydroxy-5beta-cholestan-26-al  (cytosol)
   Genes: NC_004567.2_3285168_3282628

10. 3,4-Dihydroxyphenylethyleneglycol:NAD+ oxidoreductase, EC 1.1.1.1
   NAD + 3,4-Dihydroxyphenylethyleneglycol <-> H+ + NADH + 3,4-Dihydroxymandelaldehyde  (cytosol)
   Genes: NC_004567.2_3285168_3282628

11. 3-Methylbutanol:NAD(P) oxidoreductase, EC 1.1.1.1
   NAD + Isoamyl alcohol <-> H+ + NADH + 3-Methylbutanal  (cytosol)
   Genes: NC_004567.2_3285168_3282628

12. 1-hydroxymethylnaphthalene:NAD+ oxidoreductase, EC 1.1.1.1
   NAD + 1-Naphthalenemethanol <-> H+ + NADH + 1-Naphthaldehyde  (cytosol)
   Genes: NC_004567.2_3285168_3282628

13. (2-naphthyl)methanol:NAD+ oxidoreductase, EC 1.1.1.1
   NAD + (2-Naphthyl)methanol <-> H+ + NADH + 2-Naphthaldehyde  (cytosol)
   Genes: NC_004567.2_3285168_3282628

14. Trichloroethanol:NAD+ oxidoreductase, EC 1.1.1.1
   H+ + NADH + Chloral hydrate -> H2O + NAD + Trichloroethanol  (cytosol)
   Genes: NC_004567.2_3285168_3282628

15. alcophosphamide:NAD+ oxidoreductase, EC 1.1.1.1
   H+ + NADH + Aldophosphamide <-> NAD + Alcophosphamide  (cytosol)
   Genes: NC_004567.2_3285168_3282628

16. 2-phenyl-1,3-propanediol monocarbamate:NAD+ oxidoreductase, EC 1.1.1.1
   NAD + 2-Phenyl-1,3-propanediol monocarbamate <-> H+ + NADH + 3-Carbamoyl-2-phenylpropionaldehyde  (cytosol)
   Genes: NC_004567.2_3285168_3282628

17. 4-hydroxy-5-phenyltetrahydro-1,3-oxazin-2-one:NAD+ oxidoreductase, EC 1.1.1.1
   NAD + 4-Hydroxy-5-phenyltetrahydro-1,3-oxazin-2-one <-> H+ + NADH + 5-Phenyl-1,3-oxazinane-2,4-dione  (cytosol)
   Genes: NC_004567.2_3285168_3282628

18. trans-3-Chloro-2-propene-1-ol:NAD+ oxidoreductase, EC 1.1.1.1
   NAD + trans-3-Chloro-2-propene-1-ol <-> H+ + NADH + 3-Chloroallyl aldehyde  (cytosol)
   Genes: NC_004567.2_3285168_3282628

19. cis-3-Chloro-2-propene-1-ol:NAD+ oxidoreductase, EC 1.1.1.1
   NAD + cis-3-Chloro-2-propene-1-ol <-> H+ + NADH + cis-3-Chloroallyl aldehyde  (cytosol)
   Genes: NC_004567.2_3285168_3282628

Subsystem: (S)-propane-1,2-diol degradation